Glycerophospholipid metabolism in Streptococcus pneumoniae D39
Subsystem of Streptococcus pneumoniae D39 Genome-Scale Metabolic Model (khoa-yelo/StrPne), a genome-scale metabolic model of Streptococcus pneumoniae D39. It holds 8 reactions and 8 genes.
The model file names no subsystems; reactions are grouped by the subsystem or pathway that their identifiers have in BiGG, VMH, KEGG or MetaCyc, so a group may be only a fragment of its pathway.

- Acetol + H+ + NADH -> (R)-Propane-1,2-diol + NAD+ in the cytosol. glycerol dehydrogenase (EC 1.1.1.6), encoded by SPD_0237.
- sn-Glycero-3-phosphocholine + H2O -> Choline + Glycerol 3-phosphate + H+ in the cytosol. glycerophosphoryl diester phosphodiesterase (EC 3.1.4.46), encoded by SPD_0880.
- 10methyl stearyoyl-ACP + Glycerol 3-phosphate -> 1-Acyl-sn-glycerol 3-phosphate (branched C19:0) + acyl carrier protein in the cytosol. glycerol-3-phosphate acyltransferase PlsX (EC 2.3.1.15), encoded by SPD_0043 and SPD_0745.
- 1-Acyl-sn-glycerol 3-phosphate (branched C19:0) + 10methyl stearyoyl-ACP -> 1,2-sn-glycerol 3-phosphate + acyl carrier protein in the cytosol. 1-acyl-sn-glycerol-3-phosphate acyltransferase (EC 2.3.1.51), encoded by SPD_1437.
- CTP + H+ + 1,2-sn-glycerol 3-phosphate -> Cdp diacylglycerol (C19:0, C19:0) + Diphosphate in the cytosol. phosphatidate cytidylyltransferase (EC 2.7.7.41), encoded by SPD_0244.
- Glycerol 3-phosphate + Cdp diacylglycerol (C19:0, C19:0) -> CMP + Phosphatidylglycerophosphate (dituberculostearoyl, C19:0) + H+ in the cytosol. CDP-diacylglycerol--glycerol-3-phosphate 3-phosphatidyltransferase (EC 2.7.8.5), encoded by SPD_2049.
- Glycerol 3-phosphate + O2 -> Dihydroxyacetone phosphate + Hydrogen peroxide in the cytosol. alpha-glycerophosphate oxidase (EC 1.1.3.21), encoded by SPD_2012.
- sn-Glycero-3-phosphoethanolamine + H2O -> Ethanolamine + Glycerol 3-phosphate + H+ in the cytosol. glycerophosphoryl diester phosphodiesterase (EC 3.1.4.46), encoded by SPD_0880.